Reactions with no subsystem in Anaeromyxobacter dehalogenans 2CP-1 (part 1 of 2)
Subsystem of KBase model GCF_000022145.1, a genome-scale metabolic model of Anaeromyxobacter dehalogenans 2CP-1. It holds 236 reactions and 217 genes.

- ATP + CoA + fa6 → PPi + AMP + fa6coa in the cytosol. FACOAL160(ISO) (EC 6.2.1.3), encoded by A2CP1_RS16160 and A2CP1_RS04885 and A2CP1_RS06635 and A2CP1_RS08035 and A2CP1_RS08130 and A2CP1_RS12645 and A2CP1_RS15590.
- fa6coa + 1-isohexadecanoyl-sn-glycerol 3-phosphate → CoA + H+ + 1,2-diisohexadecanoyl-sn-glycerol 3-phosphate in the cytosol. isohexadecanoyl-1-acylglycerol-3-phosphate O-acyltransferase (EC 2.3.1.51), encoded by A2CP1_RS09430 and A2CP1_RS11815 and A2CP1_RS01370 and A2CP1_RS20480.
- CTP + 1,2-diisohexadecanoyl-sn-glycerol 3-phosphate ⇌ PPi + H+ + CDP-1,2-diisohexadecanoylglycerol in the cytosol. isohexadecanoyl-phosphatidate cytidylyltransferase (EC 2.7.7.41), encoded by A2CP1_RS18765.
- L-Serine + CDP-1,2-diisohexadecanoylglycerol → CMP + 2 H+ + Diisohexadecanoylphosphatidylserine in the cytosol. isohexadecanoyl-CDPdiacylglycerol-serine O-phosphatidyltransferase (EC 2.7.8.8), encoded by A2CP1_RS18895.
- 2 H+ + Diisohexadecanoylphosphatidylserine ⇌ CO2 + Diisohexadecanoylphosphatidylethanolamine in the cytosol. isohexadecanoyl-phosphatidylserine decarboxylase (EC 4.1.1.65), encoded by A2CP1_RS12320.
- Glycerol-3-phosphate + CDP-1,2-diisohexadecanoylglycerol ⇌ CMP + Diisohexadecanoylphosphatidylglycerophosphate in the cytosol. isohexadecanoyl-CDPdiacylglycerol:sn-glycerol-3-phosphate 3-phosphatidyltransferase (EC 2.7.8.5), encoded by A2CP1_RS09940 and A2CP1_RS15310 and A2CP1_RS21650 and A2CP1_RS18660.
- H2O + Diisohexadecanoylphosphatidylglycerophosphate → Phosphate + H+ + Diisohexadecanoylphosphatidylglycerol in the cytosol. isohexadecanoyl-Phosphatidylglycerophosphate phosphohydrolase (EC 3.1.3.27), encoded by A2CP1_RS18900.
- 2 Diisohexadecanoylphosphatidylglycerol ⇌ Glycerol + Isohexadecanoylcardiolipin (B. subtilis) in the cytosol. isohexadecanoyl-cardiolipin synthase, encoded by A2CP1_RS09540 and A2CP1_RS22130.
- 2 Phosphatidylglycerol dioctadecanoyl ⇌ Glycerol + Stearoylcardiolipin (B. subtilis) in the cytosol. stearoyl-cardiolipin synthase, encoded by A2CP1_RS09540 and A2CP1_RS22130.
- 2 Diisoheptadecanoylphosphatidylglycerol ⇌ Glycerol + Isoheptadecanoylcardiolipin (B. subtilis) in the cytosol. isoheptadecanoyl-cardiolipin synthase, encoded by A2CP1_RS09540 and A2CP1_RS22130.
- 2 Dianteisoheptadecanoylphosphatidylglycerol ⇌ Glycerol + Anteisoheptadecanoylcardiolipin (B. subtilis) in the cytosol. anteisoheptadecanoyl-cardiolipin synthase, encoded by A2CP1_RS09540 and A2CP1_RS22130.
- 2 Phosphatidylglycerol ditetradecanoyl ⇌ Glycerol + Myristoylcardiolipin (B. subtilis) in the cytosol. myristoyl-cardiolipin synthase, encoded by A2CP1_RS09540 and A2CP1_RS22130.
- 2 Diisopentadecanoylphosphatidylglycerol ⇌ Glycerol + Isopentadecanoylcardiolipin (B. subtilis) in the cytosol. isopentadecanoyl-cardiolipin synthase, encoded by A2CP1_RS09540 and A2CP1_RS22130.
- 2 Phosphatidylglycerol dihexadecanoyl ⇌ Glycerol + Palmitoylcardiolipin (B. subtilis) in the cytosol. palmitoyl-cardiolipin synthase, encoded by A2CP1_RS09540 and A2CP1_RS22130.
- 2 Diisotetradecanoylphosphatidylglycerol ⇌ Glycerol + Isotetradecanoylcardiolipin (B. subtilis) in the cytosol. isotetradecanoyl-cardiolipin synthase, encoded by A2CP1_RS09540 and A2CP1_RS22130.
- 2 Dianteisopentadecanoylphosphatidylglycerol ⇌ Glycerol + Anteisopentadecanoylcardiolipin (B. subtilis) in the cytosol. anteisopentadecanoyl-cardiolipin synthase, encoded by A2CP1_RS09540 and A2CP1_RS22130.
- 35.5403 H2O + 40.1102 ATP + 0.00309647 NAD + 0.00309647 NADP + 0.00309647 CoA + 0.00309647 FAD + 0.00309647 Pyridoxal phosphate + 0.00309647 S-Adenosyl-L-methionine + 0.219088 L-Glutamate + 0.00309647 Heme + 0.00309647 Mn2+ + 0.50987 Glycine + 0.00309647 Zn2+ + 0.427934 L-Alanine + 0.135407 GTP + 0.285438 L-Lysine + 0.200831 L-Aspartate + 0.00309647 GSH + 0.00309647 Sulfate + 0.246697 L-Arginine + 0.0841036 CTP + 0.219088 L-Glutamine + 0.179456 L-Serine + 0.00309647 TPP + 0.00309647 Cu2+ + 0.127801 L-Methionine + 0.0908319 UTP + 0.00309647 Ca2+ + 0.0472019 L-Tryptophan + 0.154519 L-Phenylalanine + 0.120677 L-Tyrosine + 0.0761465 L-Cysteine + 0.00309647 Tetrahydrofolate + 0.00309647 Cl- + 0.375389 L-Leucine + 0.00810439 dATP + 0.00309647 Putrescine + 0.0792636 L-Histidine + 0.184355 L-Proline + 0.200831 L-Asparagine + 0.00309647 Co2+ + 0.352233 L-Valine + 0.211073 L-Threonine + 0.00309647 Calomide + 0.00309647 10-Formyltetrahydrofolate + 0.00309647 K+ + 0.00309647 Riboflavin + 0.0239288 dGTP + 0.00309647 Mg + 0.00309647 Spermidine + 0.241799 L-Isoleucine + 0.00309647 5-Methyltetrahydrofolate + 0.0239288 dCTP + 0.00810439 TTP + 0.00309647 Siroheme + 0.0250106 Bactoprenyl diphosphate + 0.00309647 Fe2+ + 0.00309647 fe3 + 0.00309647 ACP + 0.00309647 2-Demethylmenaquinone 8 + 0.0250106 core oligosaccharide lipid A + 0.00309647 Menaquinone 8 + 0.010648 phosphatidylethanolamine dioctadecanoyl + 0.010648 Phosphatidylglycerol dioctadecanoyl + 0.00309647 Ubiquinone-8 + 0.0250106 Peptidoglycan polymer (n subunits) + 0.010648 Diisoheptadecanoylphosphatidylethanolamine + 0.010648 Dianteisoheptadecanoylphosphatidylethanolamine + 0.010648 Diisoheptadecanoylphosphatidylglycerol + 0.010648 Dianteisoheptadecanoylphosphatidylglycerol + 0.010648 Stearoylcardiolipin (B. subtilis) + 0.010648 Isoheptadecanoylcardiolipin (B. subtilis) + 0.010648 Anteisoheptadecanoylcardiolipin (B. subtilis) + Protein biosynthesis + DNA replication + RNA transcription → 40 ADP + 39.9969 Phosphate + 0.484584 PPi + 40 H+ + 0.00309647 Dimethylbenzimidazole + 0.00309647 Cobinamide + Biomass + 0.00309647 apo-ACP + 0.0250106 Peptidoglycan polymer (n-1 subunits) in the cytosol. GramNegativeBiomass auto biomass, no gene assigned.
- Undecaprenyl-diphospho-N-acetylmuramoyl--N-acetylglucosamine-L-ala-D-glu-meso-2-6-diaminopimeloyl-D-ala-D-ala + Peptidoglycan polymer (n-1 subunits) ⇌ Bactoprenyl diphosphate + Peptidoglycan polymer (n subunits) in the cytosol. Peptidoglycan subunit synthesis, encoded by A2CP1_RS09675 and A2CP1_RS00375 and A2CP1_RS17540.
- ATP + 1,2-Diisohexadecanoyl-sn-glycerol ⇌ ADP + 1,2-diisohexadecanoyl-sn-glycerol 3-phosphate in the cytosol. isohexadecanoyl-Diacylglycerol kinase (EC 2.7.1.107), encoded by A2CP1_RS22745.
- Glycerol-3-phosphate + fa6coa → CoA + 1-isohexadecanoyl-sn-glycerol 3-phosphate in the cytosol. isohexadecanoyl-glycerol-3-phosphate O-acyltransferase (EC 2.3.1.15), encoded by A2CP1_RS13435 or (A2CP1_RS14810 and A2CP1_RS21885).
- CoA + 2 H+ + 14-methyl-pentadecanoyl-ACP ⇌ fa6coa + ACP in the cytosol. 14-methyl-pentadecanoyl-ACP:[acyl-carrier-protein] transferase (EC 2.3.1.0), encoded by A2CP1_RS14800.
- CoA + Myristoyl-ACP ⇌ Myristoyl-CoA + ACP in the cytosol. [Acyl-carrier-protein] acetyltransferase, encoded by A2CP1_RS14800.
- Glycerol-3-phosphate + Myristoyl-CoA → CoA + 1-tetradecanoyl-sn-glycerol 3-phosphate in the cytosol. myristoyl-glycerol-3-phosphate O-acyltransferase (EC 2.3.1.15), encoded by A2CP1_RS13435 or (A2CP1_RS14810 and A2CP1_RS21885).
- H+ + Myristoyl-CoA + 1-tetradecanoyl-sn-glycerol 3-phosphate → CoA + 1,2-ditetradecanoyl-sn-glycerol 3-phosphate in the cytosol. myristoyl-1-acylglycerol-3-phosphate O-acyltransferase (EC 2.3.1.51), encoded by A2CP1_RS09430 and A2CP1_RS11815 and A2CP1_RS01370 and A2CP1_RS20480.
- CoA + H+ + Octodecanoyl-ACP ⇌ strcoa + ACP in the cytosol. stearyl-ACP:[acyl-carrier-protein] transferase (EC 2.3.1.3), encoded by A2CP1_RS14800.
- H+ + strcoa + 1-octadecanoyl-sn-glycerol 3-phosphate → CoA + 1,2-dioctadecanoyl-sn-glycerol 3-phosphate in the cytosol. stearoyl-1-acylglycerol-3-phosphate O-acyltransferase (EC 2.3.1.51), encoded by A2CP1_RS09430 and A2CP1_RS11815 and A2CP1_RS01370 and A2CP1_RS20480.
- CoA + 2 H+ + 13-methyl-tetra-decanoyl-ACP ⇌ fa3coa + ACP in the cytosol. 13-methyl-tetra-decanoyl-ACP:[acyl-carrier-protein] transferase (EC 2.3.1.0), encoded by A2CP1_RS14800.
- Glycerol-3-phosphate + fa3coa → CoA + 1-isopentadecanoyl-sn-glycerol 3-phosphate in the cytosol. isopentadecanoyl-glycerol-3-phosphate O-acyltransferase (EC 2.3.1.15), encoded by A2CP1_RS13435 or (A2CP1_RS14810 and A2CP1_RS21885).
- fa3coa + 1-isopentadecanoyl-sn-glycerol 3-phosphate → CoA + H+ + 1,2-diisopentadecanoyl-sn-glycerol 3-phosphate in the cytosol. isopentadecanoyl-1-acylglycerol-3-phosphate O-acyltransferase (EC 2.3.1.51), encoded by A2CP1_RS09430 and A2CP1_RS11815 and A2CP1_RS01370 and A2CP1_RS20480.
- ATP + 1,2-Diisopentadecanoyl-sn-glycerol ⇌ ADP + 1,2-diisopentadecanoyl-sn-glycerol 3-phosphate in the cytosol. isopentadecanoyl-Diacylglycerol kinase (EC 2.7.1.107), encoded by A2CP1_RS22745.
- CTP + 1,2-diisopentadecanoyl-sn-glycerol 3-phosphate ⇌ PPi + H+ + CDP-1,2-diisopentadecanoylglycerol in the cytosol. isopentadecanoyl-phosphatidate cytidylyltransferase (EC 2.7.7.41), encoded by A2CP1_RS18765.
- Glycerol-3-phosphate + CDP-1,2-diisopentadecanoylglycerol ⇌ CMP + Diisopentadecanoylphosphatidylglycerophosphate in the cytosol. isopentadecanoyl-CDPdiacylglycerol:sn-glycerol-3-phosphate 3-phosphatidyltransferase (EC 2.7.8.5), encoded by A2CP1_RS09940 and A2CP1_RS15310 and A2CP1_RS21650 and A2CP1_RS18660.
- H2O + Diisopentadecanoylphosphatidylglycerophosphate → Phosphate + H+ + Diisopentadecanoylphosphatidylglycerol in the cytosol. isopentadecanoyl-Phosphatidylglycerophosphate phosphohydrolase (EC 3.1.3.27), encoded by A2CP1_RS18900.
- L-Serine + CDP-1,2-diisopentadecanoylglycerol → CMP + 2 H+ + Diisopentadecanoylphosphatidylserine in the cytosol. isopentadecanoyl-CDPdiacylglycerol-serine O-phosphatidyltransferase (EC 2.7.8.8), encoded by A2CP1_RS18895.
- 2 H+ + Diisopentadecanoylphosphatidylserine ⇌ CO2 + Diisopentadecanoylphosphatidylethanolamine in the cytosol. isopentadecanoyl-phosphatidylserine decarboxylase (EC 4.1.1.65), encoded by A2CP1_RS12320.
- 2-Methylbutyryl-CoA + ACP ⇌ CoA + H+ + 2-methylbutyryl-ACP in the cytosol. 2-methylbutanoyl-CoA:[acyl-carrier-protein] transferase (EC 2.3.1.0), encoded by A2CP1_RS14800.
- Malonyl-acyl-carrierprotein- + 2-methylbutyryl-ACP → CO2 + ACP + 4-methyl-3-oxo-hexanoyl-ACP in the cytosol. 4-methyl-3-oxo-hexanoyl-ACP:malonyl-[acyl-carrier-protein] C-acyltransferase (decarboxylating) (EC 2.3.1.0), encoded by A2CP1_RS00030 and A2CP1_RS14805 and A2CP1_RS14785.
- Isobutyryl-CoA + ACP ⇌ CoA + H+ + isobutyryl-ACP in the cytosol. 2-methylpropionyl-CoA:[acyl-carrier-protein] transferase (EC 2.3.1.0), encoded by A2CP1_RS14800.
- Malonyl-acyl-carrierprotein- + isobutyryl-ACP → CO2 + ACP + 4-methyl-3-oxo-pentanoyl-ACP in the cytosol. 2-methylpropionyl-ACP:malonyl-[acyl-carrier-protein] C-acyltransferase (decarboxylating) (EC 2.3.1.0), encoded by A2CP1_RS00030 and A2CP1_RS14805 and A2CP1_RS14785.
- CoA + 2 H+ + 14-methyl-hexa-decanoyl-ACP ⇌ fa12coa + ACP in the cytosol. 14-methyl-hexa-decanoyl-ACP:[acyl-carrier-protein] transferase (EC 2.3.1.0), encoded by A2CP1_RS14800.
- fa12coa + 1-anteisoheptadecanoyl-sn-glycerol 3-phosphate → CoA + H+ + 1,2-dianteisoheptadecanoyl-sn-glycerol 3-phosphate in the cytosol. anteisoheptadecanoyl-1-acylglycerol-3-phosphate O-acyltransferase (EC 2.3.1.51), encoded by A2CP1_RS09430 and A2CP1_RS11815 and A2CP1_RS01370 and A2CP1_RS20480.
- ATP + 1,2-Dianteisoheptadecanoyl-sn-glycerol ⇌ ADP + 1,2-dianteisoheptadecanoyl-sn-glycerol 3-phosphate in the cytosol. anteisoheptadecanoyl-Diacylglycerol kinase (EC 2.7.1.107), encoded by A2CP1_RS22745.
- CTP + 1,2-dianteisoheptadecanoyl-sn-glycerol 3-phosphate ⇌ PPi + H+ + CDP-1,2-dianteisoheptadecanoylglycerol in the cytosol. anteisoheptadecanoyl-phosphatidate cytidylyltransferase (EC 2.7.7.41), encoded by A2CP1_RS18765.
- L-Serine + CDP-1,2-dianteisoheptadecanoylglycerol → CMP + 2 H+ + Dianteisoheptadecanoylphosphatidylserine in the cytosol. anteisoheptadecanoyl-CDPdiacylglycerol-serine O-phosphatidyltransferase (EC 2.7.8.8), encoded by A2CP1_RS18895.
- 2 H+ + Dianteisoheptadecanoylphosphatidylserine ⇌ CO2 + Dianteisoheptadecanoylphosphatidylethanolamine in the cytosol. anteisoheptadecanoyl-phosphatidylserine decarboxylase (EC 4.1.1.65), encoded by A2CP1_RS12320.
- Glycerol-3-phosphate + CDP-1,2-dianteisoheptadecanoylglycerol ⇌ CMP + Dianteisoheptadecanoylphosphatidylglycerophosphate in the cytosol. anteisoheptadecanoyl-CDPdiacylglycerol:sn-glycerol-3-phosphate 3-phosphatidyltransferase (EC 2.7.8.5), encoded by A2CP1_RS09940 and A2CP1_RS15310 and A2CP1_RS21650 and A2CP1_RS18660.
- H2O + Dianteisoheptadecanoylphosphatidylglycerophosphate → Phosphate + H+ + Dianteisoheptadecanoylphosphatidylglycerol in the cytosol. anteisoheptadecanoyl-Phosphatidylglycerophosphate phosphohydrolase (EC 3.1.3.27), encoded by A2CP1_RS18900.
- Glycerol-3-phosphate + fa12coa → CoA + 1-anteisoheptadecanoyl-sn-glycerol 3-phosphate in the cytosol. anteisoheptadecanoyl-glycerol-3-phosphate O-acyltransferase (EC 2.3.1.15), encoded by A2CP1_RS13435 or (A2CP1_RS14810 and A2CP1_RS21885).
- CoA + 2 H+ + 12-methyl-tetra-decanoyl-ACP ⇌ fa4coa + ACP in the cytosol. 12-methyl-tetra-decanoyl-ACP:[acyl-carrier-protein] transferase (EC 2.3.1.0), encoded by A2CP1_RS14800.
- Glycerol-3-phosphate + fa4coa → CoA + 1-anteisopentadecanoyl-sn-glycerol 3-phosphate in the cytosol. anteisopentadecanoyl-glycerol-3-phosphate O-acyltransferase (EC 2.3.1.15), encoded by A2CP1_RS13435 or (A2CP1_RS14810 and A2CP1_RS21885).
- fa4coa + 1-anteisopentadecanoyl-sn-glycerol 3-phosphate → CoA + H+ + 1,2-dianteisopentadecanoyl-sn-glycerol 3-phosphate in the cytosol. anteisopentadecanoyl-1-acylglycerol-3-phosphate O-acyltransferase (EC 2.3.1.51), encoded by A2CP1_RS09430 and A2CP1_RS11815 and A2CP1_RS01370 and A2CP1_RS20480.
- CTP + 1,2-dianteisopentadecanoyl-sn-glycerol 3-phosphate ⇌ PPi + H+ + CDP-1,2-dianteisopentadecanoylglycerol in the cytosol. anteisopentadecanoyl-phosphatidate cytidylyltransferase (EC 2.7.7.41), encoded by A2CP1_RS18765.
- L-Serine + CDP-1,2-dianteisopentadecanoylglycerol → CMP + 2 H+ + Dianteisopentadecanoylphosphatidylserine in the cytosol. anteisopentadecanoyl-CDPdiacylglycerol-serine O-phosphatidyltransferase (EC 2.7.8.8), encoded by A2CP1_RS18895.
- 2 H+ + Dianteisopentadecanoylphosphatidylserine ⇌ CO2 + Dianteisopentadecanoylphosphatidylethanolamine in the cytosol. anteisopentadecanoyl-phosphatidylserine decarboxylase (EC 4.1.1.65), encoded by A2CP1_RS12320.
- Glycerol-3-phosphate + CDP-1,2-dianteisopentadecanoylglycerol ⇌ CMP + Dianteisopentadecanoylphosphatidylglycerophosphate in the cytosol. anteisopentadecanoyl-CDPdiacylglycerol:sn-glycerol-3-phosphate 3-phosphatidyltransferase (EC 2.7.8.5), encoded by A2CP1_RS09940 and A2CP1_RS15310 and A2CP1_RS21650 and A2CP1_RS18660.
- H2O + Dianteisopentadecanoylphosphatidylglycerophosphate → Phosphate + H+ + Dianteisopentadecanoylphosphatidylglycerol in the cytosol. anteisopentadecanoyl-Phosphatidylglycerophosphate phosphohydrolase (EC 3.1.3.27), encoded by A2CP1_RS18900.
- ATP + 1,2-Dianteisopentadecanoyl-sn-glycerol ⇌ ADP + 1,2-dianteisopentadecanoyl-sn-glycerol 3-phosphate in the cytosol. anteisopentadecanoyl-Diacylglycerol kinase (EC 2.7.1.107), encoded by A2CP1_RS22745.
- CoA + 2 H+ + 12-methyl-tridecanoyl-ACP ⇌ fa1coa + ACP in the cytosol. 12-methyl-tridecanoyl-ACP:[acyl-carrier-protein] transferase (EC 2.3.1.0), encoded by A2CP1_RS14800.
- fa1coa + 1-isotetradecanoyl-sn-glycerol 3-phosphate → CoA + H+ + 1,2-diisotetradecanoyl-sn-glycerol 3-phosphate in the cytosol. isotetradecanoyl-1-acylglycerol-3-phosphate O-acyltransferase (EC 2.3.1.51), encoded by A2CP1_RS09430 and A2CP1_RS11815 and A2CP1_RS01370 and A2CP1_RS20480.
- CTP + 1,2-diisotetradecanoyl-sn-glycerol 3-phosphate ⇌ PPi + H+ + CDP-1,2-diisotetradecanoylglycerol in the cytosol. isotetradecanoyl-phosphatidate cytidylyltransferase (EC 2.7.7.41), encoded by A2CP1_RS18765.
- L-Serine + CDP-1,2-diisotetradecanoylglycerol → CMP + 2 H+ + Diisotetradecanoylphosphatidylserine in the cytosol. isotetradecanoyl-CDPdiacylglycerol-serine O-phosphatidyltransferase (EC 2.7.8.8), encoded by A2CP1_RS18895.
- 2 H+ + Diisotetradecanoylphosphatidylserine ⇌ CO2 + Diisotetradecanoylphosphatidylethanolamine in the cytosol. isotetradecanoyl-phosphatidylserine decarboxylase (EC 4.1.1.65), encoded by A2CP1_RS12320.
- Glycerol-3-phosphate + CDP-1,2-diisotetradecanoylglycerol ⇌ CMP + Diisotetradecanoylphosphatidylglycerophosphate in the cytosol. isotetradecanoyl-CDPdiacylglycerol:sn-glycerol-3-phosphate 3-phosphatidyltransferase (EC 2.7.8.5), encoded by A2CP1_RS09940 and A2CP1_RS15310 and A2CP1_RS21650 and A2CP1_RS18660.
- H2O + Diisotetradecanoylphosphatidylglycerophosphate → Phosphate + H+ + Diisotetradecanoylphosphatidylglycerol in the cytosol. isotetradecanoyl-Phosphatidylglycerophosphate phosphohydrolase (EC 3.1.3.27), encoded by A2CP1_RS18900.
- ATP + 1,2-Diisotetradecanoyl-sn-glycerol ⇌ ADP + 1,2-diisotetradecanoyl-sn-glycerol 3-phosphate in the cytosol. isotetradecanoyl-Diacylglycerol kinase (EC 2.7.1.107), encoded by A2CP1_RS22745.
- Glycerol-3-phosphate + fa1coa → CoA + 1-isotetradecanoyl-sn-glycerol 3-phosphate in the cytosol. isotetradecanoyl-glycerol-3-phosphate O-acyltransferase (EC 2.3.1.15), encoded by A2CP1_RS13435 or (A2CP1_RS14810 and A2CP1_RS21885).
- CoA + 2 H+ + 15-methyl-hexa-decanoyl-ACP ⇌ fa11coa + ACP in the cytosol. 15-methyl-hexa-decanoyl-ACP:[acyl-carrier-protein] transferase (EC 2.3.1.0), encoded by A2CP1_RS14800.
- Glycerol-3-phosphate + fa11coa → CoA + 1-isoheptadecanoyl-sn-glycerol 3-phosphate in the cytosol. isoheptadecanoyl-glycerol-3-phosphate O-acyltransferase (EC 2.3.1.15), encoded by A2CP1_RS13435 or (A2CP1_RS14810 and A2CP1_RS21885).
- fa11coa + 1-isoheptadecanoyl-sn-glycerol 3-phosphate → CoA + H+ + 1,2-diisoheptadecanoyl-sn-glycerol 3-phosphate in the cytosol. isoheptadecanoyl-1-acylglycerol-3-phosphate O-acyltransferase (EC 2.3.1.51), encoded by A2CP1_RS09430 and A2CP1_RS11815 and A2CP1_RS01370 and A2CP1_RS20480.
- ATP + 1,2-Diisoheptadecanoyl-sn-glycerol ⇌ ADP + 1,2-diisoheptadecanoyl-sn-glycerol 3-phosphate in the cytosol. isoheptadecanoyl-Diacylglycerol kinase (EC 2.7.1.107), encoded by A2CP1_RS22745.
- CTP + 1,2-diisoheptadecanoyl-sn-glycerol 3-phosphate ⇌ PPi + H+ + CDP-1,2-diisoheptadecanoylglycerol in the cytosol. isoheptadecanoyl-phosphatidate cytidylyltransferase (EC 2.7.7.41), encoded by A2CP1_RS18765.
- L-Serine + CDP-1,2-diisoheptadecanoylglycerol → CMP + 2 H+ + Diisoheptadecanoylphosphatidylserine in the cytosol. isoheptadecanoyl-CDPdiacylglycerol-serine O-phosphatidyltransferase (EC 2.7.8.8), encoded by A2CP1_RS18895.
- 2 H+ + Diisoheptadecanoylphosphatidylserine ⇌ CO2 + Diisoheptadecanoylphosphatidylethanolamine in the cytosol. isoheptadecanoyl-phosphatidylserine decarboxylase (EC 4.1.1.65), encoded by A2CP1_RS12320.
- Glycerol-3-phosphate + CDP-1,2-diisoheptadecanoylglycerol ⇌ CMP + Diisoheptadecanoylphosphatidylglycerophosphate in the cytosol. isoheptadecanoyl-CDPdiacylglycerol:sn-glycerol-3-phosphate 3-phosphatidyltransferase (EC 2.7.8.5), encoded by A2CP1_RS09940 and A2CP1_RS15310 and A2CP1_RS21650 and A2CP1_RS18660.
- H2O + Diisoheptadecanoylphosphatidylglycerophosphate → Phosphate + H+ + Diisoheptadecanoylphosphatidylglycerol in the cytosol. isoheptadecanoyl-Phosphatidylglycerophosphate phosphohydrolase (EC 3.1.3.27), encoded by A2CP1_RS18900.
- Isovaleryl-CoA + ACP ⇌ CoA + H+ + isovaleryl-ACP in the cytosol. 3-methylbutanoyl-CoA:[acyl-carrier-protein] transferase (EC 2.3.1.0), encoded by A2CP1_RS14800.
- Malonyl-acyl-carrierprotein- + isovaleryl-ACP → CO2 + ACP + 5-methyl-3-oxo-hexanoyl-ACP in the cytosol. 3-methylbutanoyl-ACP:malonyl-[acyl-carrier-protein] C-acyltransferase (decarboxylating) (EC 2.3.1.0), encoded by A2CP1_RS00030 and A2CP1_RS14805 and A2CP1_RS14785.
- NADPH + H+ + 5-methyl-3-oxo-hexanoyl-ACP ⇌ NADP + 5-methyl-3-hydroxy-hexanoyl-ACP in the cytosol. 5-methyl-3-oxo-hexanoyl-ACP:NADP+ oxidoreductase (EC 1.1.1.0), encoded by A2CP1_RS14795 and A2CP1_RS02885 and A2CP1_RS17035 and A2CP1_RS13810.
- 5-methyl-3-hydroxy-hexanoyl-ACP → H2O + 5-methyl-trans-hex-2-enoyl-ACP in the cytosol. 5-methyl-3-hydroxy-hexanoyl-ACP hydro-lyase (EC 4.2.1.0), no gene assigned.
- NADPH + H+ + 5-methyl-trans-hex-2-enoyl-ACP → NADP + 5-methyl-hexanoyl-ACP in the cytosol. 5-methyl-trans-hex-2-enoyl-ACP:NADP+ oxidoreductase (A-specific) (EC 1.3.1.0), encoded by A2CP1_RS16770.
- Malonyl-acyl-carrierprotein- + 5-methyl-hexanoyl-ACP → CO2 + ACP + 7-methyl-3-oxo-octanoyl-ACP in the cytosol. 5-methyl-hexanoyl-ACP:malonyl-[acyl-carrier-protein] C-acyltransferase (decarboxylating) (EC 2.3.1.0), encoded by A2CP1_RS00030 and A2CP1_RS14805 and A2CP1_RS14785.
- NADPH + H+ + 7-methyl-3-oxo-octanoyl-ACP ⇌ NADP + 7-methyl-3-hydroxy-octanoyl-ACP in the cytosol. 7-methyl-3-oxo-octanoyl-ACP:NADP+ oxidoreductase (EC 1.1.1.0), encoded by A2CP1_RS14795 and A2CP1_RS02885 and A2CP1_RS17035 and A2CP1_RS13810.
- 7-methyl-3-hydroxy-octanoyl-ACP → H2O + 7-methyl-trans-oct-2-enoyl-ACP in the cytosol. 7-methyl-3-hydroxy-octanoyl-ACP hydro-lyase (EC 4.2.1.0), no gene assigned.
- NADH + H+ + 7-methyl-trans-oct-2-enoyl-ACP → NAD + 7-methyl-octanoyl-ACP in the cytosol. 7-methyl-trans-oct-2-enoyl-ACP:NAD+ oxidoreductase (A-specific) (EC 1.3.1.0), encoded by A2CP1_RS18295.
- Malonyl-acyl-carrierprotein- + 7-methyl-octanoyl-ACP → CO2 + ACP + 9-methyl-3-oxo-decanoyl-ACP in the cytosol. 7-methyl-octanoyl-ACP:malonyl-[acyl-carrier-protein] C-acyltransferase (decarboxylating) (EC 2.3.1.0), encoded by A2CP1_RS00030 and A2CP1_RS14805 and A2CP1_RS14785.
- NADPH + H+ + 9-methyl-3-oxo-decanoyl-ACP ⇌ NADP + 9-methyl-3-hydroxy-decanoyl-ACP in the cytosol. 9-methyl-3-oxo-decanoyl-ACP:NADP+ oxidoreductase (EC 1.1.1.0), encoded by A2CP1_RS14795 and A2CP1_RS02885 and A2CP1_RS17035 and A2CP1_RS13810.
- 9-methyl-3-hydroxy-decanoyl-ACP → H2O + 9-methyl-trans-dec-2-enoyl-ACP in the cytosol. 9-methyl-3-hydroxy-decanoyl-ACP hydro-lyase (EC 4.2.1.0), no gene assigned.
- NADH + H+ + 9-methyl-trans-dec-2-enoyl-ACP → NAD + 9-methyl-decanoyl-ACP in the cytosol. 9-methyl-trans-dec-2-enoyl-ACP:NAD+ oxidoreductase (A-specific) (EC 1.3.1.0), encoded by A2CP1_RS18295.
- Malonyl-acyl-carrierprotein- + 9-methyl-decanoyl-ACP → CO2 + ACP + 11-methyl-3-oxo-dodecanoyl-ACP in the cytosol. 9-methyl-decanoyl-ACP:malonyl-[acyl-carrier-protein] C-acyltransferase (decarboxylating) (EC 2.3.1.0), encoded by A2CP1_RS00030 and A2CP1_RS14805 and A2CP1_RS14785.
- NADPH + H+ + 11-methyl-3-oxo-dodecanoyl-ACP ⇌ NADP + 11-methyl-3-hydroxy-dodecanoyl-ACP in the cytosol. 11-methyl-3-oxo-dodecanoyl-ACP:NADP+ oxidoreductase (EC 1.1.1.0), encoded by A2CP1_RS14795 and A2CP1_RS02885 and A2CP1_RS17035 and A2CP1_RS13810.
- 11-methyl-3-hydroxy-dodecanoyl-ACP → H2O + 11-methyl-trans-dodec-2-enoyl-ACP in the cytosol. 11-methyl-3-hydroxy-dodecanoyl-ACP hydro-lyase (EC 4.2.1.0), no gene assigned.
- NADH + H+ + 11-methyl-trans-dodec-2-enoyl-ACP → NAD + 11-methyl-dodecanoyl-ACP in the cytosol. 11-methyl-trans-dodec-2-enoyl-ACP:NAD+ oxidoreductase (A-specific) (EC 1.3.1.0), encoded by A2CP1_RS18295.
- Malonyl-acyl-carrierprotein- + 11-methyl-dodecanoyl-ACP → CO2 + ACP + 13-methyl-3-oxo-tetra-decanoyl-ACP in the cytosol. 11-methyl-dodecanoyl-ACP:malonyl-[acyl-carrier-protein] C-acyltransferase (decarboxylating) (EC 2.3.1.0), encoded by A2CP1_RS00030 and A2CP1_RS14805 and A2CP1_RS14785.
- NADPH + H+ + 13-methyl-3-oxo-tetra-decanoyl-ACP ⇌ NADP + 13-methyl-3-hydroxy-tetra-decanoyl-ACP in the cytosol. 13-methyl-3-oxo-tetra-decanoyl-ACP:NADP+ oxidoreductase (EC 1.1.1.0), encoded by A2CP1_RS14795 and A2CP1_RS02885 and A2CP1_RS17035 and A2CP1_RS13810.
- 13-methyl-3-hydroxy-tetra-decanoyl-ACP → H2O + 13-methyl-trans-tetra-dec-2-enoyl-ACP in the cytosol. 13-methyl-3-hydroxy-tetra-decanoyl-ACP hydro-lyase (EC 4.2.1.0), no gene assigned.
- NADH + H+ + 13-methyl-trans-tetra-dec-2-enoyl-ACP → NAD + 13-methyl-tetra-decanoyl-ACP in the cytosol. 13-methyl-trans-tetra-dec-2-enoyl-ACP:NAD+ oxidoreductase (A-specific) (EC 1.3.1.0), encoded by A2CP1_RS18295.
- Malonyl-acyl-carrierprotein- + 13-methyl-tetra-decanoyl-ACP → CO2 + ACP + 15-methyl-3-oxo-hexa-decanoyl-ACP in the cytosol. 13-methyl-tetra-decanoyl-ACP:malonyl-[acyl-carrier-protein] C-acyltransferase (decarboxylating) (EC 2.3.1.0), encoded by A2CP1_RS00030 and A2CP1_RS14805 and A2CP1_RS14785.
- NADPH + H+ + 15-methyl-3-oxo-hexa-decanoyl-ACP ⇌ NADP + 15-methyl-3-hydroxy-hexa-decanoyl-ACP in the cytosol. 15-methyl-3-oxo-hexa-decanoyl-ACP:NADP+ oxidoreductase (EC 1.1.1.0), encoded by A2CP1_RS14795 and A2CP1_RS02885 and A2CP1_RS17035 and A2CP1_RS13810.
- 15-methyl-3-hydroxy-hexa-decanoyl-ACP → H2O + 15-methyl-trans-hexa-dec-2-enoyl-ACP in the cytosol. 15-methyl-3-hydroxy-hexa-decanoyl-ACP hydro-lyase (EC 4.2.1.0), no gene assigned.
- NADPH + H+ + 15-methyl-trans-hexa-dec-2-enoyl-ACP → NADP + 15-methyl-hexa-decanoyl-ACP in the cytosol. 15-methyl-trans-hexa-dec-2-enoyl-ACP:NADP+ oxidoreductase (A-specific) (EC 1.3.1.0), encoded by A2CP1_RS16770.
- NADH + H+ + 15-methyl-trans-hexa-dec-2-enoyl-ACP → NAD + 15-methyl-hexa-decanoyl-ACP in the cytosol. 15-methyl-trans-hexa-dec-2-enoyl-ACP:NAD+ oxidoreductase (A-specific) (EC 1.3.1.0), encoded by A2CP1_RS18295.
- NADPH + H+ + 13-methyl-trans-tetra-dec-2-enoyl-ACP → NADP + 13-methyl-tetra-decanoyl-ACP in the cytosol. 13-methyl-trans-tetra-dec-2-enoyl-ACP:NADP+ oxidoreductase (A-specific) (EC 1.3.1.0), encoded by A2CP1_RS16770.
- NADPH + H+ + 11-methyl-trans-dodec-2-enoyl-ACP → NADP + 11-methyl-dodecanoyl-ACP in the cytosol. 11-methyl-trans-dodec-2-enoyl-ACP:NADP+ oxidoreductase (A-specific) (EC 1.3.1.0), encoded by A2CP1_RS16770.
- NADPH + H+ + 9-methyl-trans-dec-2-enoyl-ACP → NADP + 9-methyl-decanoyl-ACP in the cytosol. 9-methyl-trans-dec-2-enoyl-ACP:NADP+ oxidoreductase (A-specific) (EC 1.3.1.0), encoded by A2CP1_RS16770.
- NADPH + H+ + 7-methyl-trans-oct-2-enoyl-ACP → NADP + 7-methyl-octanoyl-ACP in the cytosol. 7-methyl-trans-oct-2-enoyl-ACP:NADP+ oxidoreductase (A-specific) (EC 1.3.1.0), encoded by A2CP1_RS16770.
- NADH + H+ + 5-methyl-trans-hex-2-enoyl-ACP → NAD + 5-methyl-hexanoyl-ACP in the cytosol. 5-methyl-trans-hex-2-enoyl-ACP:NAD+ oxidoreductase (A-specific) (EC 1.3.1.0), encoded by A2CP1_RS18295.
- NADPH + H+ + 4-methyl-3-oxo-pentanoyl-ACP ⇌ NADP + 4-methyl-3-hydroxy-pentanoyl-ACP in the cytosol. 4-methyl-3-oxo-pentanoyl-ACP:NADP+ oxidoreductase (EC 1.1.1.0), encoded by A2CP1_RS14795 and A2CP1_RS02885 and A2CP1_RS17035 and A2CP1_RS13810.
- NADPH + H+ + 4-methyl-3-oxo-hexanoyl-ACP ⇌ NADP + 4-methyl-3-hydroxy-hexanoyl-ACP in the cytosol. 4-methyl-3-oxo-hexanoyl-ACP:NADP+ oxidoreductase (EC 1.1.1.0), encoded by A2CP1_RS14795 and A2CP1_RS02885 and A2CP1_RS17035 and A2CP1_RS13810.
- 4-methyl-3-hydroxy-hexanoyl-ACP → H2O + 4-methyl-trans-hex-2-enoyl-ACP in the cytosol. 4-methyl-3-hydroxy-hexanoyl-ACP hydro-lyase (EC 4.2.1.0), no gene assigned.
- NADPH + H+ + 4-methyl-trans-hex-2-enoyl-ACP → NADP + 4-methyl-hexanoyl-ACP in the cytosol. 4-methyl-trans-hex-2-enoyl-ACP:NADP+ oxidoreductase (A-specific) (EC 1.3.1.0), encoded by A2CP1_RS16770.
- Malonyl-acyl-carrierprotein- + 4-methyl-hexanoyl-ACP → CO2 + ACP + 6-methyl-3-oxo-octanoyl-ACP in the cytosol. 4-methyl-hexanoyl-ACP:malonyl-[acyl-carrier-protein] C-acyltransferase (decarboxylating) (EC 2.3.1.0), encoded by A2CP1_RS00030 and A2CP1_RS14805 and A2CP1_RS14785.
- NADPH + H+ + 6-methyl-3-oxo-octanoyl-ACP ⇌ NADP + 6-methyl-3-hydroxy-octanoyl-ACP in the cytosol. 6-methyl-3-oxo-octanoyl-ACP:NADP+ oxidoreductase (EC 1.1.1.0), encoded by A2CP1_RS14795 and A2CP1_RS02885 and A2CP1_RS17035 and A2CP1_RS13810.
- 6-methyl-3-hydroxy-octanoyl-ACP → H2O + 6-methyl-trans-oct-2-enoyl-ACP in the cytosol. 6-methyl-3-hydroxy-octanoyl-ACP hydro-lyase (EC 4.2.1.0), no gene assigned.
- NADH + H+ + 6-methyl-trans-oct-2-enoyl-ACP → NAD + 6-methyl-octanoyl-ACP in the cytosol. 6-methyl-trans-oct-2-enoyl-ACP:NAD+ oxidoreductase (A-specific) (EC 1.3.1.0), encoded by A2CP1_RS18295.
- Malonyl-acyl-carrierprotein- + 6-methyl-octanoyl-ACP → CO2 + ACP + 8-methyl-3-oxo-decanoyl-ACP in the cytosol. 6-methyl-octanoyl-ACP:malonyl-[acyl-carrier-protein] C-acyltransferase (decarboxylating) (EC 2.3.1.0), encoded by A2CP1_RS00030 and A2CP1_RS14805 and A2CP1_RS14785.
- NADPH + H+ + 8-methyl-3-oxo-decanoyl-ACP ⇌ NADP + 8-methyl-3-hydroxy-decanoyl-ACP in the cytosol. 8-methyl-3-oxo-decanoyl-ACP:NADP+ oxidoreductase (EC 1.1.1.0), encoded by A2CP1_RS14795 and A2CP1_RS02885 and A2CP1_RS17035 and A2CP1_RS13810.
- 8-methyl-3-hydroxy-decanoyl-ACP → H2O + 8-methyl-trans-dec-2-enoyl-ACP in the cytosol. 8-methyl-3-hydroxy-decanoyl-ACP hydro-lyase (EC 4.2.1.0), no gene assigned.
- NADH + H+ + 8-methyl-trans-dec-2-enoyl-ACP → NAD + 8-methyl-decanoyl-ACP in the cytosol. 8-methyl-trans-dec-2-enoyl-ACP:NAD+ oxidoreductase (A-specific) (EC 1.3.1.0), encoded by A2CP1_RS18295.
- Malonyl-acyl-carrierprotein- + 8-methyl-decanoyl-ACP → CO2 + ACP + 10-methyl-3-oxo-dodecanoyl-ACP in the cytosol. 8-methyl-decanoyl-ACP:malonyl-[acyl-carrier-protein] C-acyltransferase (decarboxylating) (EC 2.3.1.0), encoded by A2CP1_RS00030 and A2CP1_RS14805 and A2CP1_RS14785.